iWV1314 (ModelSEED/ModelSEEDDatabase): Reactions with no subsystem (part 5 of 9)
Organism: an organism or community that the file does not name
1868 reactions and 1206 genes.

reaction | equation | compartment | EC | gene rule | PMID
C-8 sterol isomerase | fecosterol_C28H46O => episterol_C28H46O | cytosol | - | AO090003000904 | -
C-4 methyl sterol oxidase | episterol_C28H46O + NADPH_C21H30N7O17P3 + oxygen => 5,7,24(28)-ergostatrienol_C28H45O + NADP(+)_C21H28N7O17P3 | cytosol | - | AO090005000286 | -
Sterol C-22 desaturase | 5,7,24(28)-ergostatrienol_C28H45O + NADPH_C21H30N7O17P3 + oxygen => 5,7,22,24(28)-ergostatetraenol_C28H42O + NADP(+)_C21H28N7O17P3 | cytosol | - | AO090003000954 | -
c-24(28) sterol reductase | 5,7,22,24(28)-ergostatetraenol_C28H42O + NADPH_C21H30N7O17P3 => ergosterol_C28H44O + NADP(+)_C21H28N7O17P3 | cytosol | - | AO090012000966 | -
3-oxoacyl-[acyl-carrier-protein] reductase | 3-oxohexanoyl-[acp]_C6H9O2SR + NADPH_C21H30N7O17P3 <=> 3-hydroxyhexanoyl-[acp]_C6H11O2SR + NADP(+)_C21H28N7O17P3 | cytosol | - | AO090023000924 and AO090023000082 and AO090003000520 and AO090005000145 and AO090010000429 and AO090011000370 | -
Acetyl coenzyme A-acyl-carrier-protein transacylase | 3-hydroxyhexanoyl-[acp]_C6H11O2SR <=> trans-hex-2-enoyl-[acp]_C6H9OSR + H2O_H2O | cytosol | - | AO090124000084 | -
Acetyl coenzyme A-acyl-carrier-protein transacylase | 3-hydroxyhexanoyl-[acp]_C6H11O2SR <=> trans-hex-2-enoyl-[acp]_C6H9OSR + H2O_H2O | cytosol | - | AO090011000040 | -
Acetyl coenzyme A-acyl-carrier-protein transacylase | trans-hex-2-enoyl-[acp]_C6H9OSR + NADPH_C21H30N7O17P3 <=> hexanoyl-[acp]_C6H11OSR + NADP(+)_C21H28N7O17P3 | cytosol | - | AO090124000084 | -
Acetyl coenzyme A-acyl-carrier-protein transacylase | trans-hex-2-enoyl-[acp]_C6H9OSR + NADPH_C21H30N7O17P3 <=> hexanoyl-[acp]_C6H11OSR + NADP(+)_C21H28N7O17P3 | cytosol | - | AO090011000040 | -
3-oxoacyl-[acyl-carrier-protein] synthase I | hexanoyl-[acp]_C6H11OSR + malonyl-[acp]_C3H3O3SR => acyl-carrier protein_HSR + 3-oxooctanoyl-[acp]_C8H13O2SR + CO2_CO2 | cytosol | - | AO090001000695 | -
Triacylglycerol lipase | acyl-carrier protein_HSR + H2O_H2O + triglycerides_C6H5O6R3 => acyl-[acp]_C3H4OSR2 + diglycerides_C5H6O5R2 | cytosol | - | AO090011000353 | -
Free fatty acid formation | acyl-[acp]_C3H4OSR2 => acyl-carrier protein_HSR + free fatty acids | cytosol | - | - | -
Triacylglycerol lipase | acyl-carrier protein_HSR + H2O_H2O + triglycerides_C6H5O6R3 => acyl-[acp]_C3H4OSR2 + diglycerides_C5H6O5R2 | cytosol | - | AO090701000542 | -
Diacylglycerol O-acyltransferase | 0.471 palmitoyl-[acp]_C16H31OSR + 0.0242 hexadecenoyl-[acp]_C16H29OSR + 0.1535 stearoyl-[acp]_C18H35OSR + 0.5328 oleoyl-[acp]_C18H33OSR + 2.3362 linolenoyl-[acp]_C18H29OSR + 0.1499 octadecatrienoyl-[acp]_C18H29OSR + diglycerides_C5H6O5R2 => acyl-carrier protein_HSR + triglycerides_C6H5O6R3 | cytosol | - | AO090011000863 | -
Triacylglycerol lipase | acyl-carrier protein_HSR + H2O_H2O + triglycerides_C6H5O6R3 => acyl-[acp]_C3H4OSR2 + diglycerides_C5H6O5R2 | cytosol | - | AO090012000766 | -
Triacylglycerol lipase | diglycerides_C5H6O5R2 + H2O_H2O => 0.471 palmitoyl-[acp]_C16H31OSR + 0.0242 hexadecenoyl-[acp]_C16H29OSR + 0.1535 stearoyl-[acp]_C18H35OSR + 0.5328 oleoyl-[acp]_C18H33OSR + 2.3362 linolenoyl-[acp]_C18H29OSR + 0.1499 octadecatrienoyl-[acp]_C18H29OSR + 1-monoglycerides_C4H7O4R | cytosol | - | AO090011000353 | -
Acetyl coenzyme A-acyl-carrier-protein transacylase | trans-hexadec-2-enoyl-[acp]_C16H29OSR + NADPH_C21H30N7O17P3 <=> palmitoyl-[acp]_C16H31OSR + NADP(+)_C21H28N7O17P3 | cytosol | - | AO090124000084 | -
Acetyl coenzyme A-acyl-carrier-protein transacylase | trans-hexadec-2-enoyl-[acp]_C16H29OSR + NADPH_C21H30N7O17P3 <=> palmitoyl-[acp]_C16H31OSR + NADP(+)_C21H28N7O17P3 | cytosol | - | AO090011000040 | -
3-oxoacyl-[acyl-carrier-protein] synthase I | palmitoyl-[acp]_C16H31OSR + malonyl-[acp]_C3H3O3SR => acyl-carrier protein_HSR + 3-oxostearoyl-[acp]_C18H33O2SR + CO2_CO2 | cytosol | - | AO090001000695 | -
Triacylglycerol lipase | acyl-carrier protein_HSR + H2O_H2O + triglycerides_C6H5O6R3 => acyl-[acp]_C3H4OSR2 + diglycerides_C5H6O5R2 | cytosol | - | AO090102000588 | -
Triacylglycerol lipase | diglycerides_C5H6O5R2 + H2O_H2O => 0.471 palmitoyl-[acp]_C16H31OSR + 0.0242 hexadecenoyl-[acp]_C16H29OSR + 0.1535 stearoyl-[acp]_C18H35OSR + 0.5328 oleoyl-[acp]_C18H33OSR + 2.3362 linolenoyl-[acp]_C18H29OSR + 0.1499 octadecatrienoyl-[acp]_C18H29OSR + 1-monoglycerides_C4H7O4R | cytosol | - | AO090701000542 | -
Fatty-acid synthase | palmitoyl-[acp]_C16H31OSR + malonyl-[acp]_C3H3O3SR + 2 NADPH_C21H30N7O17P3 => acyl-carrier protein_HSR + stearoyl-[acp]_C18H35OSR + CO2_CO2 + H2O_H2O + 2 NADP(+)_C21H28N7O17P3 | cytosol | - | AO090010000107 and AO090010000171 and AO090026000012 and AO090124000083 and AO090010000156 and AO090011000040 and AO090124000084 and AO090011000046 | -
Triacylglycerol lipase | acyl-carrier protein_HSR + H2O_H2O + triglycerides_C6H5O6R3 => acyl-[acp]_C3H4OSR2 + diglycerides_C5H6O5R2 | cytosol | - | AO090005000837 | -
Triacylglycerol lipase | diglycerides_C5H6O5R2 + H2O_H2O => 0.471 palmitoyl-[acp]_C16H31OSR + 0.0242 hexadecenoyl-[acp]_C16H29OSR + 0.1535 stearoyl-[acp]_C18H35OSR + 0.5328 oleoyl-[acp]_C18H33OSR + 2.3362 linolenoyl-[acp]_C18H29OSR + 0.1499 octadecatrienoyl-[acp]_C18H29OSR + 1-monoglycerides_C4H7O4R | cytosol | - | AO090012000766 | -
Stearoyl-CoA 9-desaturase | palmitoyl-[acp]_C16H31OSR + NADH_C21H29N7O14P2 + oxygen => hexadecenoyl-[acp]_C16H29OSR + 2 H2O_H2O + NAD(+)_C21H27N7O14P2 | cytosol | - | AO090005000456 | -
Oleate delta-12 desaturase | hexadecenoyl-[acp]_C16H29OSR + NADH_C21H29N7O14P2 + oxygen => hexadecadienoyl-[acp]_C16H27OSR + 2 H2O_H2O + NAD(+)_C21H27N7O14P2 | cytosol | - | AO090001000224 | -
Acetyl coenzyme A-acyl-carrier-protein transacylase | hexadecadienoyl-[acp]_C16H27OSR + H2O_H2O => acyl-carrier protein_HSR + hexadecadienoate_C16H27O2 | cytosol | - | AO090124000084 | -
Triacylglycerol lipase | acyl-carrier protein_HSR + H2O_H2O + triglycerides_C6H5O6R3 => acyl-[acp]_C3H4OSR2 + diglycerides_C5H6O5R2 | cytosol | - | AO090026000395 | -
Triacylglycerol lipase | diglycerides_C5H6O5R2 + H2O_H2O => 0.471 palmitoyl-[acp]_C16H31OSR + 0.0242 hexadecenoyl-[acp]_C16H29OSR + 0.1535 stearoyl-[acp]_C18H35OSR + 0.5328 oleoyl-[acp]_C18H33OSR + 2.3362 linolenoyl-[acp]_C18H29OSR + 0.1499 octadecatrienoyl-[acp]_C18H29OSR + 1-monoglycerides_C4H7O4R | cytosol | - | AO090102000588 | -
Stearoyl-CoA 9-desaturase | palmitoyl-[acp]_C16H31OSR + NADH_C21H29N7O14P2 + oxygen => hexadecenoyl-[acp]_C16H29OSR + 2 H2O_H2O + NAD(+)_C21H27N7O14P2 | cytosol | - | AO090102000339 | -
Oleate delta-12 desaturase | hexadecenoyl-[acp]_C16H29OSR + NADH_C21H29N7O14P2 + oxygen => hexadecadienoyl-[acp]_C16H27OSR + 2 H2O_H2O + NAD(+)_C21H27N7O14P2 | cytosol | - | AO090010000714 | -
Acetyl coenzyme A-acyl-carrier-protein transacylase | hexadecadienoyl-[acp]_C16H27OSR + H2O_H2O => acyl-carrier protein_HSR + hexadecadienoate_C16H27O2 | cytosol | - | AO090011000040 | -
Triacylglycerol lipase | acyl-carrier protein_HSR + H2O_H2O + triglycerides_C6H5O6R3 => acyl-[acp]_C3H4OSR2 + diglycerides_C5H6O5R2 | cytosol | - | AO090120000164 | -
Triacylglycerol lipase | diglycerides_C5H6O5R2 + H2O_H2O => 0.471 palmitoyl-[acp]_C16H31OSR + 0.0242 hexadecenoyl-[acp]_C16H29OSR + 0.1535 stearoyl-[acp]_C18H35OSR + 0.5328 oleoyl-[acp]_C18H33OSR + 2.3362 linolenoyl-[acp]_C18H29OSR + 0.1499 octadecatrienoyl-[acp]_C18H29OSR + 1-monoglycerides_C4H7O4R | cytosol | - | AO090005000837 | -
Stearoyl-CoA 9-desaturase | palmitoyl-[acp]_C16H31OSR + NADH_C21H29N7O14P2 + oxygen => hexadecenoyl-[acp]_C16H29OSR + 2 H2O_H2O + NAD(+)_C21H27N7O14P2 | cytosol | - | AO090026000799 | -
Acetyl coenzyme A-acyl-carrier-protein transacylase | hexadecenoyl-[acp]_C16H29OSR + H2O_H2O => acyl-carrier protein_HSR + hexadecenoate_C16H29O2 | cytosol | - | AO090124000084 | -
Triacylglycerol lipase | acyl-carrier protein_HSR + H2O_H2O + triglycerides_C6H5O6R3 => acyl-[acp]_C3H4OSR2 + diglycerides_C5H6O5R2 | cytosol | - | AO090003001432 | -
Triacylglycerol lipase | diglycerides_C5H6O5R2 + H2O_H2O => 0.471 palmitoyl-[acp]_C16H31OSR + 0.0242 hexadecenoyl-[acp]_C16H29OSR + 0.1535 stearoyl-[acp]_C18H35OSR + 0.5328 oleoyl-[acp]_C18H33OSR + 2.3362 linolenoyl-[acp]_C18H29OSR + 0.1499 octadecatrienoyl-[acp]_C18H29OSR + 1-monoglycerides_C4H7O4R | cytosol | - | AO090026000395 | -
Stearoyl-CoA 9-desaturase | palmitoyl-[acp]_C16H31OSR + NADH_C21H29N7O14P2 + oxygen => hexadecenoyl-[acp]_C16H29OSR + 2 H2O_H2O + NAD(+)_C21H27N7O14P2 | cytosol | - | AO090103000283 | -
Acetyl coenzyme A-acyl-carrier-protein transacylase | hexadecenoyl-[acp]_C16H29OSR + H2O_H2O => acyl-carrier protein_HSR + hexadecenoate_C16H29O2 | cytosol | - | AO090011000040 | -
Triacylglycerol lipase | acyl-carrier protein_HSR + H2O_H2O + triglycerides_C6H5O6R3 => acyl-[acp]_C3H4OSR2 + diglycerides_C5H6O5R2 | cytosol | - | AO090103000036 | -
Triacylglycerol lipase | diglycerides_C5H6O5R2 + H2O_H2O => 0.471 palmitoyl-[acp]_C16H31OSR + 0.0242 hexadecenoyl-[acp]_C16H29OSR + 0.1535 stearoyl-[acp]_C18H35OSR + 0.5328 oleoyl-[acp]_C18H33OSR + 2.3362 linolenoyl-[acp]_C18H29OSR + 0.1499 octadecatrienoyl-[acp]_C18H29OSR + 1-monoglycerides_C4H7O4R | cytosol | - | AO090120000164 | -
Acetyl coenzyme A-acyl-carrier-protein transacylase | palmitoyl-[acp]_C16H31OSR + H2O_H2O => acyl-carrier protein_HSR + palmitate_C16H32O2 | cytosol | - | AO090124000084 | -
Triacylglycerol lipase | acyl-carrier protein_HSR + H2O_H2O + triglycerides_C6H5O6R3 => acyl-[acp]_C3H4OSR2 + diglycerides_C5H6O5R2 | cytosol | - | AO090001000143 | -
Triacylglycerol lipase | diglycerides_C5H6O5R2 + H2O_H2O => 0.471 palmitoyl-[acp]_C16H31OSR + 0.0242 hexadecenoyl-[acp]_C16H29OSR + 0.1535 stearoyl-[acp]_C18H35OSR + 0.5328 oleoyl-[acp]_C18H33OSR + 2.3362 linolenoyl-[acp]_C18H29OSR + 0.1499 octadecatrienoyl-[acp]_C18H29OSR + 1-monoglycerides_C4H7O4R | cytosol | - | AO090003001432 | -
Acetyl coenzyme A-acyl-carrier-protein transacylase | palmitoyl-[acp]_C16H31OSR + H2O_H2O => acyl-carrier protein_HSR + palmitate_C16H32O2 | cytosol | - | AO090011000040 | -
Triacylglycerol lipase | acyl-carrier protein_HSR + H2O_H2O + triglycerides_C6H5O6R3 => acyl-[acp]_C3H4OSR2 + diglycerides_C5H6O5R2 | cytosol | - | AO090701000644 | -
Triacylglycerol lipase | diglycerides_C5H6O5R2 + H2O_H2O => 0.471 palmitoyl-[acp]_C16H31OSR + 0.0242 hexadecenoyl-[acp]_C16H29OSR + 0.1535 stearoyl-[acp]_C18H35OSR + 0.5328 oleoyl-[acp]_C18H33OSR + 2.3362 linolenoyl-[acp]_C18H29OSR + 0.1499 octadecatrienoyl-[acp]_C18H29OSR + 1-monoglycerides_C4H7O4R | cytosol | - | AO090103000036 | -
Acyl-[acp] formation | 0.272 palmitoyl-[acp]_C16H31OSR + 0.0051 hexadecenoyl-[acp]_C16H29OSR + 0.0304 stearoyl-[acp]_C18H35OSR + 0.1534 oleoyl-[acp]_C18H33OSR + 0.6673 linolenoyl-[acp]_C18H29OSR + 0.0404 octadecatrienoyl-[acp]_C18H29OSR => acyl-[acp]_C3H4OSR2 | cytosol | - | - | -
Acyl-[acp] formation (for phospholipids) | 0.5856 palmitoyl-[acp]_C16H31OSR + 0.0144 hexadecenoyl-[acp]_C16H29OSR + 0.0543 stearoyl-[acp]_C18H35OSR + 0.4261 oleoyl-[acp]_C18H33OSR + 1.9754 linolenoyl-[acp]_C18H29OSR + 0.0744 octadecatrienoyl-[acp]_C18H29OSR => acyl-[acp] (for phospholipids) | cytosol | - | - | -
Glycerol-3-phosphate acyltransferase | acyl-[acp] (for phospholipids) + glycerone phosphate_C3H7O6P => acyl-carrier protein_HSR + acylglycerone phosphates | cytosol | - | AO090003001084 | -
Triacylglycerol lipase | acyl-carrier protein_HSR + H2O_H2O + triglycerides_C6H5O6R3 => acyl-[acp]_C3H4OSR2 + diglycerides_C5H6O5R2 | cytosol | - | ZY080376 | -
Triacylglycerol lipase | diglycerides_C5H6O5R2 + H2O_H2O => 0.471 palmitoyl-[acp]_C16H31OSR + 0.0242 hexadecenoyl-[acp]_C16H29OSR + 0.1535 stearoyl-[acp]_C18H35OSR + 0.5328 oleoyl-[acp]_C18H33OSR + 2.3362 linolenoyl-[acp]_C18H29OSR + 0.1499 octadecatrienoyl-[acp]_C18H29OSR + 1-monoglycerides_C4H7O4R | cytosol | - | AO090001000143 | -
Acetyl coenzyme A-acyl-carrier-protein transacylase | trans-octadec-2-enoyl-[acp]_C18H33OSR + NADPH_C21H30N7O17P3 <=> stearoyl-[acp]_C18H35OSR + NADP(+)_C21H28N7O17P3 | cytosol | - | AO090124000084 | -
Acetyl coenzyme A-acyl-carrier-protein transacylase | trans-octadec-2-enoyl-[acp]_C18H33OSR + NADPH_C21H30N7O17P3 <=> stearoyl-[acp]_C18H35OSR + NADP(+)_C21H28N7O17P3 | cytosol | - | AO090011000040 | -
Stearoyl-CoA 9-desaturase | stearoyl-[acp]_C18H35OSR + NADH_C21H29N7O14P2 + oxygen => oleoyl-[acp]_C18H33OSR + 2 H2O_H2O + NAD(+)_C21H27N7O14P2 | cytosol | - | AO090005000456 | -
Oleate delta-12 desaturase | oleoyl-[acp]_C18H33OSR + NADH_C21H29N7O14P2 + oxygen => linolenoyl-[acp]_C18H29OSR + 2 H2O_H2O + NAD(+)_C21H27N7O14P2 | cytosol | - | AO090001000224 | -
Stearoyl-CoA 15-desaturase | linolenoyl-[acp]_C18H29OSR + NADH_C21H29N7O14P2 + oxygen => octadecatrienoyl-[acp]_C18H29OSR + 2 H2O_H2O + NAD(+)_C21H27N7O14P2 | cytosol | - | - | -
Acetyl coenzyme A-acyl-carrier-protein transacylase | octadecatrienoyl-[acp]_C18H29OSR + H2O_H2O => acyl-carrier protein_HSR + octadecatrienoic acid_C18H30O2 | cytosol | - | AO090124000084 | -
Triacylglycerol lipase | acyl-carrier protein_HSR + H2O_H2O + triglycerides_C6H5O6R3 => acyl-[acp]_C3H4OSR2 + diglycerides_C5H6O5R2 | cytosol | - | ZY111292 | -
Triacylglycerol lipase | diglycerides_C5H6O5R2 + H2O_H2O => 0.471 palmitoyl-[acp]_C16H31OSR + 0.0242 hexadecenoyl-[acp]_C16H29OSR + 0.1535 stearoyl-[acp]_C18H35OSR + 0.5328 oleoyl-[acp]_C18H33OSR + 2.3362 linolenoyl-[acp]_C18H29OSR + 0.1499 octadecatrienoyl-[acp]_C18H29OSR + 1-monoglycerides_C4H7O4R | cytosol | - | AO090701000644 | -
Stearoyl-CoA 9-desaturase | stearoyl-[acp]_C18H35OSR + NADH_C21H29N7O14P2 + oxygen => oleoyl-[acp]_C18H33OSR + 2 H2O_H2O + NAD(+)_C21H27N7O14P2 | cytosol | - | AO090102000339 | -
Oleate delta-12 desaturase | oleoyl-[acp]_C18H33OSR + NADH_C21H29N7O14P2 + oxygen => linolenoyl-[acp]_C18H29OSR + 2 H2O_H2O + NAD(+)_C21H27N7O14P2 | cytosol | - | AO090010000714 | -
Acetyl coenzyme A-acyl-carrier-protein transacylase | linolenoyl-[acp]_C18H29OSR + H2O_H2O => acyl-carrier protein_HSR + linoleate_C18H32O2 | cytosol | - | AO090124000084 | -
Triacylglycerol lipase | acyl-carrier protein_HSR + diglycerides_C5H6O5R2 + H2O_H2O => acyl-[acp]_C3H4OSR2 + 1-monoglycerides_C4H7O4R | cytosol | - | AO090011000353 | -
Acylglycerol lipase | H2O_H2O + 1-monoglycerides_C4H7O4R => 0.272 palmitate_C16H32O2 + 0.0051 hexadecenoate_C16H29O2 + 0.0304 stearate_C18H36O2 + 0.1534 oleic acid_C18H34O2 + 0.5573 linoleate_C18H32O2 + 0.0404 octadecatrienoic acid_C18H30O2 + glycerol_C3H8O3 | cytosol | - | - | -
Long-chain-fatty-acid-CoA ligase | ATP_C10H16N5O13P3 + palmitate_C16H32O2 + coenzyme A_C21H36N7O16P3S => AMP_C10H14N5O7P + palmitoyl-CoA_C37H66N7O17P3S + H2O_H2O + diphosphate_H4O7P2 | cytosol | - | AO090102000634 | -
Serine palmitoyltransferase | palmitoyl-CoA_C37H66N7O17P3S + L-serine_C3H7NO3 => CO2_CO2 + coenzyme A_C21H36N7O16P3S + 3-dehydrosphinganine_C18H37NO2 | cytosol | - | AO090009000484 | -
Long-chain-fatty-acid-CoA ligase | ATP_C10H16N5O13P3 + butyrate_C4H8O2 + coenzyme A_C21H36N7O16P3S => AMP_C10H14N5O7P + butyryl-CoA_C25H42N7O17P3S + H2O_H2O + diphosphate_H4O7P2 | cytosol | - | AO090102000634 | -
L-amino-acid oxidase | L-aspartate_C4H7NO4 + H2O_H2O + oxygen => hydrogen peroxide_H2O2 + NH3_H3N + oxaloacetate_C4H4O5 | cytosol | - | AO090010000640 | -
L-amino-acid oxidase | L-aspartate_C4H7NO4 + H2O_H2O + oxygen => hydrogen peroxide_H2O2 + NH3_H3N + oxaloacetate_C4H4O5 | cytosol | - | AO090010000405 | -
Acetylornithine deacetylase | H2O_H2O + N2-acetyl-L-ornithine_C7H14N2O3 => acetate_C2H4O2 + L-ornithine_C5H12N2O2 | cytosol | - | AO090005001109 | -
Ornithine decarboxylase | L-ornithine_C5H12N2O2 => CO2_CO2 + putrescine_C4H12N2 | cytosol | - | AO090023000771 | -
Spermidine synthase | S-adenosylmethioninamine_C14H23N6O3S + putrescine_C4H12N2 => 5'-S-methyl-5'-thioadenosine_C11H15N5O3S + spermidine_C7H19N3 | cytosol | - | AO090012000528 | -
Spermidine synthase | S-adenosylmethioninamine_C14H23N6O3S + spermidine_C7H19N3 => 5'-S-methyl-5'-thioadenosine_C11H15N5O3S + spermine_C10H26N4 | cytosol | - | AO090012000528 | -
Ornithine decarboxylase | L-ornithine_C5H12N2O2 => CO2_CO2 + putrescine_C4H12N2 | cytosol | - | AO090038000189 | -
Ornithine decarboxylase | L-ornithine_C5H12N2O2 => CO2_CO2 + putrescine_C4H12N2 | cytosol | - | AO090026000380 | -
Acetylornithine deacetylase | H2O_H2O + N2-acetyl-L-ornithine_C7H14N2O3 => acetate_C2H4O2 + L-ornithine_C5H12N2O2 | cytosol | - | AO090005001108 | -
Acetylornithine deacetylase | H2O_H2O + N2-acetyl-L-ornithine_C7H14N2O3 => acetate_C2H4O2 + L-ornithine_C5H12N2O2 | cytosol | - | AO090003000058 | -
Agmatinase | agmatine_C5H14N4 + H2O_H2O => putrescine_C4H12N2 + urea_CH4N2O | cytosol | - | AO090001000694 and AO090120000455 and AO090701000422 | -
Succinate-semialdehyde dehydrogenase | H2O_H2O + NAD(+)_C21H27N7O14P2 + succinate semialdehyde_C4H6O3 => NADH_C21H29N7O14P2 + succinate_C4H6O4 | cytosol | - | AO090009000135 | -
Quinate dehydrogenase | NAD(+)_C21H27N7O14P2 + quinate_C7H11O6 <=> 3-dehydroquinate_C7H10O6 + NADH_C21H29N7O14P2 | cytosol | - | AO090038000263 | -
3-dehydroquinate synthase | 3-dehydroquinate_C7H10O6 => 3-dehydroshikimate_C7H8O5 | cytosol | - | AO090012000502 | -
NAD-dependent aldehyde dehydrogenase | (R)-lactaldehyde_C3H6O2 + NAD(+)_C21H27N7O14P2 <=> (S)-lactate_C3H6O3 + NADH_C21H29N7O14P2 | cytosol | - | AO090023000467 | -
NAD-dependent aldehyde dehydrogenase | (R)-lactaldehyde_C3H6O2 + NAD(+)_C21H27N7O14P2 <=> (S)-lactate_C3H6O3 + NADH_C21H29N7O14P2 | cytosol | - | AO090009000417 | -
NAD-dependent aldehyde dehydrogenase | (R)-lactaldehyde_C3H6O2 + NAD(+)_C21H27N7O14P2 <=> (S)-lactate_C3H6O3 + NADH_C21H29N7O14P2 | cytosol | - | ZY087055 | -
Stearoyl-CoA 9-desaturase | stearoyl-[acp]_C18H35OSR + NADH_C21H29N7O14P2 + oxygen => oleoyl-[acp]_C18H33OSR + 2 H2O_H2O + NAD(+)_C21H27N7O14P2 | cytosol | - | AO090026000799 | -
Acetyl coenzyme A-acyl-carrier-protein transacylase | oleoyl-[acp]_C18H33OSR + H2O_H2O => acyl-carrier protein_HSR + oleic acid_C18H34O2 | cytosol | - | AO090124000084 | -
Triacylglycerol lipase | acyl-carrier protein_HSR + diglycerides_C5H6O5R2 + H2O_H2O => acyl-[acp]_C3H4OSR2 + 1-monoglycerides_C4H7O4R | cytosol | - | AO090701000542 | -
Acylglycerol lipase | H2O_H2O + 1-monoglycerides_C4H7O4R => free fatty acids + glycerol_C3H8O3 | cytosol | - | - | -
Long-chain-fatty-acid-CoA ligase | ATP_C10H16N5O13P3 + coenzyme A_C21H36N7O16P3S + free fatty acids => long-chain acyl-CoAs + AMP_C10H14N5O7P + H2O_H2O + diphosphate_H4O7P2 | cytosol | - | AO090102000633 | -
Diacylglycerol O-acyltransferase | long-chain acyl-CoAs + diglycerides_C5H6O5R2 => coenzyme A_C21H36N7O16P3S + triglycerides_C6H5O6R3 | cytosol | - | AO090011000863 | -
Long-chain-fatty-acid-CoA ligase | ATP_C10H16N5O13P3 + butyrate_C4H8O2 + coenzyme A_C21H36N7O16P3S => AMP_C10H14N5O7P + butyryl-CoA_C25H42N7O17P3S + H2O_H2O + diphosphate_H4O7P2 | cytosol | - | AO090011000642 | -
Succinate-semialdehyde dehydrogenase | H2O_H2O + NAD(+)_C21H27N7O14P2 + succinate semialdehyde_C4H6O3 => NADH_C21H29N7O14P2 + succinate_C4H6O4 | cytosol | - | AO090023000754 | -
Stearoyl-CoA 9-desaturase | stearoyl-[acp]_C18H35OSR + NADH_C21H29N7O14P2 + oxygen => oleoyl-[acp]_C18H33OSR + 2 H2O_H2O + NAD(+)_C21H27N7O14P2 | cytosol | - | AO090103000283 | -
Acetyl coenzyme A-acyl-carrier-protein transacylase | oleoyl-[acp]_C18H33OSR + H2O_H2O => acyl-carrier protein_HSR + oleic acid_C18H34O2 | cytosol | - | AO090011000040 | -
Triacylglycerol lipase | acyl-carrier protein_HSR + diglycerides_C5H6O5R2 + H2O_H2O => acyl-[acp]_C3H4OSR2 + 1-monoglycerides_C4H7O4R | cytosol | - | AO090012000766 | -
Triacylglycerol lipase | acyl-carrier protein_HSR + diglycerides_C5H6O5R2 + H2O_H2O => acyl-[acp]_C3H4OSR2 + 1-monoglycerides_C4H7O4R | cytosol | - | AO090102000588 | -
Triacylglycerol lipase | acyl-carrier protein_HSR + diglycerides_C5H6O5R2 + H2O_H2O => acyl-[acp]_C3H4OSR2 + 1-monoglycerides_C4H7O4R | cytosol | - | AO090005000837 | -
Triacylglycerol lipase | acyl-carrier protein_HSR + diglycerides_C5H6O5R2 + H2O_H2O => acyl-[acp]_C3H4OSR2 + 1-monoglycerides_C4H7O4R | cytosol | - | AO090026000395 | -
Triacylglycerol lipase | acyl-carrier protein_HSR + diglycerides_C5H6O5R2 + H2O_H2O => acyl-[acp]_C3H4OSR2 + 1-monoglycerides_C4H7O4R | cytosol | - | AO090120000164 | -
Triacylglycerol lipase | acyl-carrier protein_HSR + diglycerides_C5H6O5R2 + H2O_H2O => acyl-[acp]_C3H4OSR2 + 1-monoglycerides_C4H7O4R | cytosol | - | AO090003001432 | -
Triacylglycerol lipase | acyl-carrier protein_HSR + diglycerides_C5H6O5R2 + H2O_H2O => acyl-[acp]_C3H4OSR2 + 1-monoglycerides_C4H7O4R | cytosol | - | AO090103000036 | -
Triacylglycerol lipase | acyl-carrier protein_HSR + diglycerides_C5H6O5R2 + H2O_H2O => acyl-[acp]_C3H4OSR2 + 1-monoglycerides_C4H7O4R | cytosol | - | AO090001000143 | -
Triacylglycerol lipase | acyl-carrier protein_HSR + diglycerides_C5H6O5R2 + H2O_H2O => acyl-[acp]_C3H4OSR2 + 1-monoglycerides_C4H7O4R | cytosol | - | AO090701000644 | -
Triacylglycerol lipase | acyl-carrier protein_HSR + diglycerides_C5H6O5R2 + H2O_H2O => acyl-[acp]_C3H4OSR2 + 1-monoglycerides_C4H7O4R | cytosol | - | ZY080376 | -
Triacylglycerol lipase | acyl-carrier protein_HSR + diglycerides_C5H6O5R2 + H2O_H2O => acyl-[acp]_C3H4OSR2 + 1-monoglycerides_C4H7O4R | cytosol | - | ZY111292 | -
Long-chain-fatty-acid-CoA ligase | ATP_C10H16N5O13P3 + oleic acid_C18H34O2 + coenzyme A_C21H36N7O16P3S => AMP_C10H14N5O7P + oleoyl-CoA_C39H68N7O17P3S + H2O_H2O + diphosphate_H4O7P2 | cytosol | - | AO090102000633 | -
Succinate-semialdehyde dehydrogenase | H2O_H2O + NAD(+)_C21H27N7O14P2 + succinate semialdehyde_C4H6O3 => NADH_C21H29N7O14P2 + succinate_C4H6O4 | cytosol | - | AO090005001383 | -
NAD-dependent alcohol dehydrogenase | glycerol_C3H8O3 + NAD(+)_C21H27N7O14P2 <=> D-glyceraldehyde_C3H6O3 + NADH_C21H29N7O14P2 | cytosol | - | AO090005000125 | -
Glycerol dehydrogenase (NADP) | D-glyceraldehyde_C3H6O3 + NADPH_C21H30N7O17P3 => glycerol_C3H8O3 + NADP(+)_C21H28N7O17P3 | cytosol | - | AO090003001045 | -
Glycerol dehydrogenase | glycerol_C3H8O3 + NAD(+)_C21H27N7O14P2 => glycerone_C3H6O3 + NADH_C21H29N7O14P2 | cytosol | - | AO090005000207 | -
Glycerol dehydrogenase (NADP) | glycerone_C3H6O3 + NADPH_C21H30N7O17P3 => glycerol_C3H8O3 + NADP(+)_C21H28N7O17P3 | cytosol | - | AO090003001045 | -
Glycerol dehydrogenase | glycerol_C3H8O3 + NAD(+)_C21H27N7O14P2 => glycerone_C3H6O3 + NADH_C21H29N7O14P2 | cytosol | - | AO090010000381 | -
D-Arabinose 1-dehydrogenase (NAD(P)) | glycerone_C3H6O3 + NADPH_C21H30N7O17P3 => glycerol_C3H8O3 + NADP(+)_C21H28N7O17P3 | cytosol | - | AO090009000563 | -
D-Arabinose 1-dehydrogenase (NAD(P)) | glycerol_C3H8O3 + NAD(+)_C21H27N7O14P2 => glycerone_C3H6O3 + NADH_C21H29N7O14P2 | cytosol | - | AO090011000614 | -
NAD-dependent alcohol dehydrogenase | glycerol_C3H8O3 + NAD(+)_C21H27N7O14P2 <=> D-glyceraldehyde_C3H6O3 + NADH_C21H29N7O14P2 | cytosol | - | AO090012000375 | -
D-Arabinose 1-dehydrogenase (NAD(P)) | D-glyceraldehyde_C3H6O3 + NADPH_C21H30N7O17P3 => glycerol_C3H8O3 + NADP(+)_C21H28N7O17P3 | cytosol | - | AO090009000563 | -
Glycerol dehydrogenase | glycerol_C3H8O3 + NAD(+)_C21H27N7O14P2 => glycerone_C3H6O3 + NADH_C21H29N7O14P2 | cytosol | - | AO090038000442 | -
NAD-dependent alcohol dehydrogenase | glycerol_C3H8O3 + NAD(+)_C21H27N7O14P2 <=> D-glyceraldehyde_C3H6O3 + NADH_C21H29N7O14P2 | cytosol | - | AO090009000634 | -
NAD-dependent alcohol dehydrogenase | glycerol_C3H8O3 + NAD(+)_C21H27N7O14P2 <=> D-glyceraldehyde_C3H6O3 + NADH_C21H29N7O14P2 | cytosol | - | AO090038000108 | -
NAD-dependent alcohol dehydrogenase | glycerol_C3H8O3 + NAD(+)_C21H27N7O14P2 <=> D-glyceraldehyde_C3H6O3 + NADH_C21H29N7O14P2 | cytosol | - | AO090003001407 | -
NADP-dependent alcohol dehydrogenase | glycerol_C3H8O3 + NADP(+)_C21H28N7O17P3 <=> D-glyceraldehyde_C3H6O3 + NADPH_C21H30N7O17P3 | cytosol | - | AO090010000668 | -
NADP-dependent alcohol dehydrogenase | glycerol_C3H8O3 + NADP(+)_C21H28N7O17P3 <=> D-glyceraldehyde_C3H6O3 + NADPH_C21H30N7O17P3 | cytosol | - | AO090005001358 | -
NADP-dependent alcohol dehydrogenase | glycerol_C3H8O3 + NADP(+)_C21H28N7O17P3 <=> D-glyceraldehyde_C3H6O3 + NADPH_C21H30N7O17P3 | cytosol | - | AO090023000460 | -
NADP-dependent alcohol dehydrogenase | glycerol_C3H8O3 + NADP(+)_C21H28N7O17P3 <=> D-glyceraldehyde_C3H6O3 + NADPH_C21H30N7O17P3 | cytosol | - | AO090003000751 | -
Xylose reductase | L-arabinose_C5H10O5 + NADPH_C21H30N7O17P3 => L-arabinitol_C5H12O5 + NADP(+)_C21H28N7O17P3 | cytosol | - | AO090023000264 | -
3-oxoacyl-[acyl-carrier-protein] reductase | 3-oxooctanoyl-[acp]_C8H13O2SR + NADPH_C21H30N7O17P3 <=> 3-hydroxyoctanoyl-[acp]_C8H15O2SR + NADP(+)_C21H28N7O17P3 | cytosol | - | AO090023000924 and AO090023000082 and AO090003000520 and AO090005000145 and AO090010000429 and AO090011000370 | -
Acetyl coenzyme A-acyl-carrier-protein transacylase | 3-hydroxyoctanoyl-[acp]_C8H15O2SR <=> trans-oct-2-enoyl-[acp]_C8H13OSR + H2O_H2O | cytosol | - | AO090124000084 | -
Acetyl coenzyme A-acyl-carrier-protein transacylase | 3-hydroxyoctanoyl-[acp]_C8H15O2SR <=> trans-oct-2-enoyl-[acp]_C8H13OSR + H2O_H2O | cytosol | - | AO090011000040 | -
Acetyl coenzyme A-acyl-carrier-protein transacylase | trans-oct-2-enoyl-[acp]_C8H13OSR + NADPH_C21H30N7O17P3 <=> octanoyl-[acp]_C8H15OSR + NADP(+)_C21H28N7O17P3 | cytosol | - | AO090124000084 | -
Acetyl coenzyme A-acyl-carrier-protein transacylase | trans-oct-2-enoyl-[acp]_C8H13OSR + NADPH_C21H30N7O17P3 <=> octanoyl-[acp]_C8H15OSR + NADP(+)_C21H28N7O17P3 | cytosol | - | AO090011000040 | -
3-oxoacyl-[acyl-carrier-protein] synthase I | octanoyl-[acp]_C8H15OSR + malonyl-[acp]_C3H3O3SR => acyl-carrier protein_HSR + 3-oxodecanoyl-[acp]_C10H17O2SR + CO2_CO2 | cytosol | - | AO090001000695 | -
3-oxoacyl-[acyl-carrier-protein] reductase | 3-oxodecanoyl-[acp]_C10H17O2SR + NADPH_C21H30N7O17P3 <=> 3-hydroxydecanoyl-[acp]_C10H19O2SR + NADP(+)_C21H28N7O17P3 | cytosol | - | AO090023000924 and AO090023000082 and AO090003000520 and AO090005000145 and AO090010000429 and AO090011000370 | -
Acetyl coenzyme A-acyl-carrier-protein transacylase | 3-hydroxydecanoyl-[acp]_C10H19O2SR <=> trans-dec-2-enoyl-[acp]_C10H17OSR + H2O_H2O | cytosol | - | AO090124000084 | -
Acetyl coenzyme A-acyl-carrier-protein transacylase | 3-hydroxydecanoyl-[acp]_C10H19O2SR <=> trans-dec-2-enoyl-[acp]_C10H17OSR + H2O_H2O | cytosol | - | AO090011000040 | -
Acetyl coenzyme A-acyl-carrier-protein transacylase | trans-dec-2-enoyl-[acp]_C10H17OSR + NADPH_C21H30N7O17P3 <=> decanoyl-[acp]_C10H19OSR + NADP(+)_C21H28N7O17P3 | cytosol | - | AO090124000084 | -
Acetyl coenzyme A-acyl-carrier-protein transacylase | trans-dec-2-enoyl-[acp]_C10H17OSR + NADPH_C21H30N7O17P3 <=> decanoyl-[acp]_C10H19OSR + NADP(+)_C21H28N7O17P3 | cytosol | - | AO090011000040 | -
3-oxoacyl-[acyl-carrier-protein] synthase I | decanoyl-[acp]_C10H19OSR + malonyl-[acp]_C3H3O3SR => acyl-carrier protein_HSR + 3-oxolauroyl-[acp]_C12H21O2SR + CO2_CO2 | cytosol | - | AO090001000695 | -
3-oxoacyl-[acyl-carrier-protein] reductase | 3-oxolauroyl-[acp]_C12H21O2SR + NADPH_C21H30N7O17P3 <=> 3-hydroxylauroyl-[acp]_C12H23O2SR + NADP(+)_C21H28N7O17P3 | cytosol | - | AO090023000924 and AO090023000082 and AO090003000520 and AO090005000145 and AO090010000429 and AO090011000370 | -
Acetyl coenzyme A-acyl-carrier-protein transacylase | 3-hydroxylauroyl-[acp]_C12H23O2SR <=> trans-dodec-2-enoyl-[acp]_C12H21OSR + H2O_H2O | cytosol | - | AO090124000084 | -
Acetyl coenzyme A-acyl-carrier-protein transacylase | 3-hydroxylauroyl-[acp]_C12H23O2SR <=> trans-dodec-2-enoyl-[acp]_C12H21OSR + H2O_H2O | cytosol | - | AO090011000040 | -
Acetyl coenzyme A-acyl-carrier-protein transacylase | trans-dodec-2-enoyl-[acp]_C12H21OSR + NADPH_C21H30N7O17P3 <=> lauroyl-[acp]_C12H23OSR + NADP(+)_C21H28N7O17P3 | cytosol | - | AO090124000084 | -
Acetyl coenzyme A-acyl-carrier-protein transacylase | trans-dodec-2-enoyl-[acp]_C12H21OSR + NADPH_C21H30N7O17P3 <=> lauroyl-[acp]_C12H23OSR + NADP(+)_C21H28N7O17P3 | cytosol | - | AO090011000040 | -
3-oxoacyl-[acyl-carrier-protein] synthase I | lauroyl-[acp]_C12H23OSR + malonyl-[acp]_C3H3O3SR => acyl-carrier protein_HSR + 3-oxomyristoyl-[acp]_C14H25O2SR + CO2_CO2 | cytosol | - | AO090001000695 | -
3-oxoacyl-[acyl-carrier-protein] reductase | 3-oxomyristoyl-[acp]_C14H25O2SR + NADPH_C21H30N7O17P3 <=> 3-hydroxymyristoyl-[acp]_C14H27O2SR + NADP(+)_C21H28N7O17P3 | cytosol | - | AO090023000924 and AO090023000082 and AO090003000520 and AO090005000145 and AO090010000429 and AO090011000370 | -
Acetyl coenzyme A-acyl-carrier-protein transacylase | 3-hydroxymyristoyl-[acp]_C14H27O2SR <=> trans-tetradec-2-enoyl-[acp]_C14H25OSR + H2O_H2O | cytosol | - | AO090124000084 | -
Acetyl coenzyme A-acyl-carrier-protein transacylase | 3-hydroxymyristoyl-[acp]_C14H27O2SR <=> trans-tetradec-2-enoyl-[acp]_C14H25OSR + H2O_H2O | cytosol | - | AO090011000040 | -
Acetyl coenzyme A-acyl-carrier-protein transacylase | trans-tetradec-2-enoyl-[acp]_C14H25OSR + NADPH_C21H30N7O17P3 <=> myristoyl-[acp]_C14H27OSR + NADP(+)_C21H28N7O17P3 | cytosol | - | AO090124000084 | -
Acetyl coenzyme A-acyl-carrier-protein transacylase | trans-tetradec-2-enoyl-[acp]_C14H25OSR + NADPH_C21H30N7O17P3 <=> myristoyl-[acp]_C14H27OSR + NADP(+)_C21H28N7O17P3 | cytosol | - | AO090011000040 | -
3-oxoacyl-[acyl-carrier-protein] synthase I | myristoyl-[acp]_C14H27OSR + malonyl-[acp]_C3H3O3SR => acyl-carrier protein_HSR + 3-oxopalmitoyl-[acp]_C16H29O2SR + CO2_CO2 | cytosol | - | AO090001000695 | -
3-oxoacyl-[acyl-carrier-protein] reductase | 3-oxopalmitoyl-[acp]_C16H29O2SR + NADPH_C21H30N7O17P3 <=> 3-hydroxypalmitoyl-[acp]_C16H31O2SR + NADP(+)_C21H28N7O17P3 | cytosol | - | AO090023000924 and AO090023000082 and AO090003000520 and AO090005000145 and AO090010000429 and AO090011000370 | -
Acetyl coenzyme A-acyl-carrier-protein transacylase | 3-hydroxypalmitoyl-[acp]_C16H31O2SR <=> trans-hexadec-2-enoyl-[acp]_C16H29OSR + H2O_H2O | cytosol | - | AO090124000084 | -
Acetyl coenzyme A-acyl-carrier-protein transacylase | 3-hydroxypalmitoyl-[acp]_C16H31O2SR <=> trans-hexadec-2-enoyl-[acp]_C16H29OSR + H2O_H2O | cytosol | - | AO090011000040 | -
Succinate-semialdehyde dehydrogenase | H2O_H2O + NAD(+)_C21H27N7O14P2 + succinate semialdehyde_C4H6O3 => NADH_C21H29N7O14P2 + succinate_C4H6O4 | cytosol | - | AO090020000216 | -
Glycerol 3-phosphate dehydrogenase | NADH_C21H29N7O14P2 + glycerone phosphate_C3H7O6P => sn-glycerol 3-phosphate_C3H9O6P + NAD(+)_C21H27N7O14P2 | cytosol | - | AO090011000879 | -
Glycerol 3-phosphatase | sn-glycerol 3-phosphate_C3H9O6P + H2O_H2O => glycerol_C3H8O3 + phosphate_H3O4P | cytosol | - | AO090038000367 | -
Alcohol oxidase | glycerol_C3H8O3 + oxygen => D-glyceraldehyde_C3H6O3 + hydrogen peroxide_H2O2 | cytosol | - | AO090001000447 | -
Alcohol oxidase | glycerol_C3H8O3 + oxygen => D-glyceraldehyde_C3H6O3 + hydrogen peroxide_H2O2 | cytosol | - | AO090001000230 | -
Alcohol oxidase | glycerol_C3H8O3 + oxygen => glycerone_C3H6O3 + hydrogen peroxide_H2O2 | cytosol | - | AO090001000447 | -
Alcohol oxidase | glycerol_C3H8O3 + oxygen => glycerone_C3H6O3 + hydrogen peroxide_H2O2 | cytosol | - | AO090001000230 | -
Glycerol kinase | ATP_C10H16N5O13P3 + glycerol_C3H8O3 => ADP_C10H15N5O10P2 + sn-glycerol 3-phosphate_C3H9O6P | cytosol | - | AO090003001067 | -
Glycerol kinase | ATP_C10H16N5O13P3 + glycerol_C3H8O3 => ADP_C10H15N5O10P2 + sn-glycerol 3-phosphate_C3H9O6P | cytosol | - | AO090001000509 | -
Sorbitol dehydrogenase | NAD(+)_C21H27N7O14P2 + D-sorbitol_C6H14O6 => D-fructose_C6H12O6 + NADH_C21H29N7O14P2 | cytosol | - | AO090038000631 | -
Glycerol 3-phosphate dehydrogenase | NADH_C21H29N7O14P2 + glycerone phosphate_C3H7O6P => sn-glycerol 3-phosphate_C3H9O6P + NAD(+)_C21H27N7O14P2 | cytosol | - | AO090005000883 | -
Sorbitol dehydrogenase | NAD(+)_C21H27N7O14P2 + D-sorbitol_C6H14O6 => D-fructose_C6H12O6 + NADH_C21H29N7O14P2 | cytosol | - | AO090020000647 | -
Sterol delta 5,6-desaturase | 5alpha-cholest-7-en-3beta-ol_C27H46O + NADH_C21H29N7O14P2 + oxygen => cholesta-5,7-dien-3beta-ol_C27H44O + H2O_H2O + NAD(+)_C21H27N7O14P2 | cytosol | - | AO090005001107 | -
7-dehydrocholesterol reductase | cholesta-5,7-dien-3beta-ol_C27H44O + NADPH_C21H30N7O17P3 => cholesterol_C27H46O + NADP(+)_C21H28N7O17P3 | cytosol | - | AO090003000792 | -
Sterol o-acyltransferase | acyl CoAs + cholesterol_C27H46O => cholesterol esters_C28H45O2R + coenzyme A_C21H36N7O16P3S | cytosol | - | AO090009000480 | -
Long-chain-fatty-acid-CoA ligase | ATP_C10H16N5O13P3 + butyrate_C4H8O2 + coenzyme A_C21H36N7O16P3S => AMP_C10H14N5O7P + butyryl-CoA_C25H42N7O17P3S + H2O_H2O + diphosphate_H4O7P2 | cytosol | - | AO090023000529 | -
Copper amine oxidase | aminoacetone_C3H7NO + H2O_H2O + oxygen => hydrogen peroxide_H2O2 + methylglyoxal_C3H4O2 + NH3_H3N | cytosol | - | AO090103000401 | -
Copper amine oxidase | aminoacetone_C3H7NO + H2O_H2O + oxygen => hydrogen peroxide_H2O2 + methylglyoxal_C3H4O2 + NH3_H3N | cytosol | - | AO090003000356 | -
Copper amine oxidase | aminoacetone_C3H7NO + H2O_H2O + oxygen => hydrogen peroxide_H2O2 + methylglyoxal_C3H4O2 + NH3_H3N | cytosol | - | AO090005000103 | -
Copper amine oxidase | aminoacetone_C3H7NO + H2O_H2O + oxygen => hydrogen peroxide_H2O2 + methylglyoxal_C3H4O2 + NH3_H3N | cytosol | - | AO090701000307 | -
Copper amine oxidase | aminoacetone_C3H7NO + H2O_H2O + oxygen => hydrogen peroxide_H2O2 + methylglyoxal_C3H4O2 + NH3_H3N | cytosol | - | AO090138000079 | -
Copper amine oxidase | aminoacetone_C3H7NO + H2O_H2O + oxygen => hydrogen peroxide_H2O2 + methylglyoxal_C3H4O2 + NH3_H3N | cytosol | - | AO090701000490 | -
Copper amine oxidase | aminoacetone_C3H7NO + H2O_H2O + oxygen => hydrogen peroxide_H2O2 + methylglyoxal_C3H4O2 + NH3_H3N | cytosol | - | AO090011000229 | -
Betaine aldehyde dehydrogenase | betaine aldehyde_C5H12NO + H2O_H2O + NAD(+)_C21H27N7O14P2 => glycine betaine_C5H11NO2 + NADH_C21H29N7O14P2 | cytosol | - | AO090103000021 | -
Sterol delta 5,6-desaturase | 5alpha-cholest-7-en-3beta-ol_C27H46O + NADH_C21H29N7O14P2 + oxygen => cholesta-5,7-dien-3beta-ol_C27H44O + H2O_H2O + NAD(+)_C21H27N7O14P2 | cytosol | - | AO090103000138 | -
Betaine aldehyde dehydrogenase | betaine aldehyde_C5H12NO + H2O_H2O + NAD(+)_C21H27N7O14P2 => glycine betaine_C5H11NO2 + NADH_C21H29N7O14P2 | cytosol | - | AO090701000172 | -
Sterol delta 5,6-desaturase | 5alpha-cholest-7-en-3beta-ol_C27H46O + NADH_C21H29N7O14P2 + oxygen => cholesta-5,7-dien-3beta-ol_C27H44O + H2O_H2O + NAD(+)_C21H27N7O14P2 | cytosol | - | AO090701000022 | -
Sarcosine oxidase | H2O_H2O + oxygen + sarcosine_C3H7NO2 => formaldehyde_CH2O + glycine_C2H5NO2 + hydrogen peroxide_H2O2 | cytosol | - | AO090038000193 and AO090003000547 | -
Glycyl-tRNA synthetase | ATP_C10H16N5O13P3 + glycine_C2H5NO2 + transfer RNA => AMP_C10H14N5O7P + glycyl-tRNA(Gly) + diphosphate_H4O7P2 | cytosol | - | AO090009000672 | -
Glutathione synthetase | ATP_C10H16N5O13P3 + gamma-L-glutamyl-L-cysteine_C8H14N2O5S + glycine_C2H5NO2 => ADP_C10H15N5O10P2 + phosphate_H3O4P + glutathione_C10H17N3O6S | cytosol | - | AO090701000193 | -
Gamma-glutamyltranspeptidase | L-alanine_C3H7NO2 + glutathione_C10H17N3O6S => L-gamma-glutamyl-L-alanine_C8H14N2O5 + L-cysteinylglycine_C5H10N2O3S | cytosol | - | AO090023000537 | -